A KEGG organism pathway
Organism: Candidatus Filomicrobium marinum W (Prokaryotes > Bacteria > Alphaproteobacteria > Filomicrobium)
Derived from the reference map by orthology, which does not show that the pathway is active here.

Reaction sequence 1
Step 1: Acetyl-CoA + Oxaloacetate <=> Citrate. Citrate + CoA <=> Acetyl-CoA + H2O + Oxaloacetate (R00351, EC 2.3.3.1). Catalysed by citrate synthase: gltA (BN1229_v1_2967).
Step 2: Citrate => Isocitrate. Citrate <=> cis-Aconitate + H2O (R01325, EC 4.2.1.3). Catalysed by aconitate hydratase A / 2-methylisocitrate dehydratase: acnA (BN1229_v1_1091). Then: Isocitrate <=> cis-Aconitate + H2O (R01900, EC 4.2.1.3). Catalysed by aconitate hydratase A / 2-methylisocitrate dehydratase: acnA. Alternatively: Citrate <=> Isocitrate (R01324, EC 4.2.1.3). Catalysed by aconitate hydratase A / 2-methylisocitrate dehydratase: acnA.
Step 3: Isocitrate => 2-Oxoglutarate. Isocitrate + NADP+ <=> Oxalosuccinate + NADPH + H+ (R01899, EC 1.1.1.42). Catalysed by isocitrate dehydrogenase: icd (BN1229_v1_2684). Then: Oxalosuccinate <=> 2-Oxoglutarate + CO2 (R00268, EC 1.1.1.42). Catalysed by isocitrate dehydrogenase: icd. Alternatively: Isocitrate + NADP+ <=> 2-Oxoglutarate + CO2 + NADPH + H+ (R00267, EC 1.1.1.42). Catalysed by isocitrate dehydrogenase: icd.
Step 4: 2-Oxoglutarate + Enzyme N6-(lipoyl)lysine => [Dihydrolipoyllysine-residue succinyltransferase] S-succinyldihydrolipoyllysine. 2-Oxoglutarate + Thiamin diphosphate <=> 3-Carboxy-1-hydroxypropyl-ThPP + CO2 (R00621, EC 1.2.4.2). Catalysed by 2-oxoglutarate dehydrogenase E1 component: sucA (BN1229_v1_1125). Then: 3-Carboxy-1-hydroxypropyl-ThPP + Enzyme N6-(lipoyl)lysine <=> [Dihydrolipoyllysine-residue succinyltransferase] S-succinyldihydrolipoyllysine + Thiamin diphosphate (R03316, EC 1.2.4.2). Catalysed by 2-oxoglutarate dehydrogenase E1 component: sucA. Alternatively: 2-Oxoglutarate + Enzyme N6-(lipoyl)lysine <=> [Dihydrolipoyllysine-residue succinyltransferase] S-succinyldihydrolipoyllysine + CO2 (R01700, EC 1.2.4.2). Catalysed by 2-oxoglutarate dehydrogenase E1 component: sucA.
Step 5: [Dihydrolipoyllysine-residue succinyltransferase] S-succinyldihydrolipoyllysine => Succinyl-CoA + Enzyme N6-(dihydrolipoyl)lysine. Succinyl-CoA + Enzyme N6-(dihydrolipoyl)lysine <=> CoA + [Dihydrolipoyllysine-residue succinyltransferase] S-succinyldihydrolipoyllysine (R02570, EC 2.3.1.61). Catalysed by 2-oxoglutarate dehydrogenase E2 component (dihydrolipoamide succinyltransferase): sucB (BN1229_v1_1126).
Step 6: Enzyme N6-(dihydrolipoyl)lysine => Enzyme N6-(lipoyl)lysine. Enzyme N6-(dihydrolipoyl)lysine + NAD+ <=> Enzyme N6-(lipoyl)lysine + NADH + H+ (R07618, EC 1.8.1.4). Catalysed by dihydrolipoyl dehydrogenase: lpd (BN1229_v1_1127), pdhL (BN1229_v1_2185).
Step 7: Succinyl-CoA <=> Succinate. ATP + Succinate + CoA <=> ADP + Orthophosphate + Succinyl-CoA (R00405, EC 6.2.1.5). Catalysed by succinyl-CoA synthetase alpha subunit: sucD (BN1229_v1_1124), sucD (BN1229_v1_2530), sucD (BN1229_v1_3577); succinyl-CoA synthetase beta subunit: BN1229_v1_0745, sucC (BN1229_v1_1123), sucC (BN1229_v1_3578).
Step 8: Succinate <=> Fumarate. Quinone + Succinate <=> Hydroquinone + Fumarate (R02164, EC 1.3.5.1). Catalysed by succinate dehydrogenase flavoprotein subunit: sdhA (BN1229_v1_1108); succinate dehydrogenase iron-sulfur subunit: sdhB (BN1229_v1_1114); succinate dehydrogenase cytochrome b subunit: sdhC (BN1229_v1_1106); succinate dehydrogenase membrane anchor subunit: BN1229_v1_1107.
Step 9: Fumarate <=> (S)-Malate. (S)-Malate <=> Fumarate + H2O (R01082, EC 4.2.1.2). Catalysed by fumarate hydratase, class II: fumC (BN1229_v1_4017).
Step 10: (S)-Malate <=> Oxaloacetate. (S)-Malate + NAD+ <=> Oxaloacetate + NADH + H+ (R00342, EC 1.1.1.37). Catalysed by malate dehydrogenase: mdh (BN1229_v1_1122).

Reaction sequence 2
Step 1: Glycerone phosphate <=> D-Glyceraldehyde 3-phosphate. D-Glyceraldehyde 3-phosphate <=> Glycerone phosphate (R01015, EC 5.3.1.1). Catalysed by triosephosphate isomerase (TIM): tpiA (BN1229_v1_2954).
Step 2: D-Glyceraldehyde 3-phosphate <=> 3-Phospho-D-glyceroyl phosphate. D-Glyceraldehyde 3-phosphate + Orthophosphate + NAD+ <=> 3-Phospho-D-glyceroyl phosphate + NADH + H+ (R01061, EC 1.2.1.12). Catalysed by glyceraldehyde 3-phosphate dehydrogenase (phosphorylating): epd (BN1229_v1_0217).
Step 3: 3-Phospho-D-glyceroyl phosphate <=> 3-Phospho-D-glycerate. ATP + 3-Phospho-D-glycerate <=> ADP + 3-Phospho-D-glyceroyl phosphate (R01512, EC 2.7.2.3). Catalysed by phosphoglycerate kinase: pgk (BN1229_v1_2946).
Step 4: 3-Phospho-D-glycerate <=> 2-Phospho-D-glycerate. 2-Phospho-D-glycerate <=> 3-Phospho-D-glycerate (R01518, EC 5.4.2.11). Catalysed by 2,3-bisphosphoglycerate-dependent phosphoglycerate mutase: gpmA (BN1229_v1_0891).
Step 5: 2-Phospho-D-glycerate <=> Phosphoenolpyruvate. 2-Phospho-D-glycerate <=> Phosphoenolpyruvate + H2O (R00658, EC 4.2.1.11). Catalysed by enolase 1/2/3: eno (BN1229_v1_2814).
Step 6: Phosphoenolpyruvate => Pyruvate. ATP + Pyruvate <=> ADP + Phosphoenolpyruvate (R00200, EC 2.7.1.40). Catalysed by pyruvate kinase: pyk (BN1229_v1_2325).

Reaction sequence 3
Step 1: D-Fructose 6-phosphate + D-Glyceraldehyde 3-phosphate <=> D-Erythrose 4-phosphate + D-Xylulose 5-phosphate (R01067, EC 2.2.1.1). Catalysed by transketolase: tktA (BN1229_v1_2947).
Step 2: D-Erythrose 4-phosphate + D-Fructose 6-phosphate <=> Sedoheptulose 7-phosphate + D-Glyceraldehyde 3-phosphate. Sedoheptulose 7-phosphate + D-Glyceraldehyde 3-phosphate <=> D-Erythrose 4-phosphate + D-Fructose 6-phosphate (R08575, EC 2.2.1.2). Catalysed by transaldolase: tal (BN1229_v1_1132).
Step 3: Sedoheptulose 7-phosphate + D-Glyceraldehyde 3-phosphate <=> D-Ribose 5-phosphate + D-Xylulose 5-phosphate (R01641, EC 2.2.1.1). Catalysed by transketolase: tktA.
Step 4: D-Xylulose 5-phosphate <=> D-Ribulose 5-phosphate. D-Ribulose 5-phosphate <=> D-Xylulose 5-phosphate (R01529, EC 5.1.3.1). Catalysed by ribulose-phosphate 3-epimerase: rpe (BN1229_v1_0149).
Step 5: D-Ribulose 5-phosphate <=> D-Ribose 5-phosphate. D-Ribose 5-phosphate <=> D-Ribulose 5-phosphate (R01056, EC 5.3.1.6). Catalysed by ribose 5-phosphate isomerase A: rpiA (BN1229_v1_2608).

Reaction sequence 4
Step 1: Glycine + Lipoylprotein <=> [Protein]-S8-aminomethyldihydrolipoyllysine + CO2 (R03425, EC 1.4.4.2). Catalysed by glycine cleavage system P protein (glycine dehydrogenase): gcvP (BN1229_v1_1426).
Step 2: [Protein]-S8-aminomethyldihydrolipoyllysine + Tetrahydrofolate <=> Dihydrolipoylprotein + 5,10-Methylenetetrahydrofolate + Ammonia (R04125, EC 2.1.2.10). Catalysed by glycine cleavage system T protein (aminomethyltransferase): gcvT (BN1229_v1_1019), BN1229_v1_1424, BN1229_v1_3562.
Step 3: Dihydrolipoylprotein => Lipoylprotein. Dihydrolipoylprotein + NAD+ <=> Lipoylprotein + NADH + H+ (R03815, EC 1.8.1.4). Catalysed by dihydrolipoyl dehydrogenase: lpd, pdhL.
Step 4: From the substrate of step 2: Glycine + Tetrahydrofolate => Ammonia + 5,10-Methylenetetrahydrofolate. Glycine + Tetrahydrofolate + NAD+ <=> 5,10-Methylenetetrahydrofolate + Ammonia + CO2 + NADH + H+ (R01221, EC 1.4.1.27). Catalysed by glycine cleavage system P protein (glycine dehydrogenase): gcvP; dihydrolipoyl dehydrogenase: lpd, pdhL; glycine cleavage system T protein (aminomethyltransferase): gcvT, BN1229_v1_1424, BN1229_v1_3562; glycine cleavage system H protein: gcvH (BN1229_v1_1425).

Reaction sequence 5
Step 1: 3-Phospho-D-glycerate => 3-Phosphonooxypyruvate. 3-Phospho-D-glycerate + NAD+ <=> 3-Phosphonooxypyruvate + NADH + H+ (R01513, EC 1.1.1.95). Catalysed by D-3-phosphoglycerate dehydrogenase / 2-oxoglutarate reductase: serA (BN1229_v1_0249).
Step 2: 3-Phosphonooxypyruvate => O-Phospho-L-serine. O-Phospho-L-serine + 2-Oxoglutarate <=> 3-Phosphonooxypyruvate + L-Glutamate (R04173, EC 2.6.1.52). Catalysed by phosphoserine aminotransferase: serC (BN1229_v1_0248).
Step 3: O-Phospho-L-serine => L-Serine. O-Phospho-L-serine + H2O <=> L-Serine + Orthophosphate (R00582, EC 3.1.3.3). Catalysed by phosphoserine phosphatase: serB (BN1229_v1_3035).

Reaction sequence 6
Step 1: Propanoyl-CoA => (S)-Methylmalonyl-CoA. ATP + Propanoyl-CoA + HCO3- <=> ADP + Orthophosphate + (S)-Methylmalonyl-CoA (R01859, EC 6.4.1.3). Catalysed by propionyl-CoA carboxylase alpha subunit: BN1229_v1_0474; propionyl-CoA carboxylase beta subunit: pccB (BN1229_v1_0468).
Step 2: (S)-Methylmalonyl-CoA => (R)-Methylmalonyl-CoA. (R)-Methylmalonyl-CoA <=> (S)-Methylmalonyl-CoA (R02765, EC 5.1.99.1). Catalysed by methylmalonyl-CoA/ethylmalonyl-CoA epimerase: BN1229_v1_3000.
Step 3: (R)-Methylmalonyl-CoA <=> Succinyl-CoA (R00833, EC 5.4.99.2). Catalysed by methylmalonyl-CoA mutase: mutA (BN1229_v1_3525), yliK (BN1229_v1_3526).

Reaction sequence 7
Step 1: L-Serine => O-Acetyl-L-serine. L-Serine + Acetyl-CoA <=> O-Acetyl-L-serine + CoA (R00586, EC 2.3.1.30). Catalysed by serine O-acetyltransferase: cysE (BN1229_v1_2838).
Step 2: O-Acetyl-L-serine + Hydrogen sulfide => L-Cysteine. O-Acetyl-L-serine + Hydrogen sulfide <=> L-Cysteine + Acetate (R00897, EC 2.5.1.47). Catalysed by cysteine synthase: cysK (BN1229_v1_1203), BN1229_v1_3112.

Reaction sequence 8
Step 1: Acetyl-CoA <=> Acetyl phosphate. Acetyl-CoA + Orthophosphate <=> CoA + Acetyl phosphate (R00230, EC 2.3.1.8). Catalysed by phosphate acetyltransferase: pta (BN1229_v1_3235), pta (BN1229_v1_3820).
Step 2: Acetyl phosphate <=> Acetate. ATP + Acetate <=> ADP + Acetyl phosphate (R00315, EC 2.7.2.1). Catalysed by acetate kinase: ackA (BN1229_v1_3237), ackA (BN1229_v1_3821).

Reaction sequence 9
Step 1: (S)-Malate <=> Pyruvate + CO2. (S)-Malate + NADP+ <=> Pyruvate + CO2 + NADPH + H+ (R00216, EC 1.1.1.40). Catalysed by malate dehydrogenase (oxaloacetate-decarboxylating)(NADP+): maeB (BN1229_v1_2186).
Step 2: Pyruvate => Phosphoenolpyruvate. ATP + Pyruvate + Orthophosphate <=> AMP + Phosphoenolpyruvate + Diphosphate (R00206, EC 2.7.9.1). Catalysed by pyruvate, orthophosphate dikinase: ppdK (BN1229_v1_0090).

Reaction sequence 10 (genes listed for only part of it)
Step 1: Acetyl-CoA <=> Acetoacetyl-CoA. 2 Acetyl-CoA <=> CoA + Acetoacetyl-CoA (R00238, EC 2.3.1.9). Catalysed by acetyl-CoA C-acetyltransferase: phbA (BN1229_v1_1520), yqeF (BN1229_v1_1534), fadI (BN1229_v1_2883).
Step 2: Acetoacetyl-CoA <=> (R)-3-Hydroxybutanoyl-CoA. (R)-3-Hydroxybutanoyl-CoA + NADP+ <=> Acetoacetyl-CoA + NADPH + H+ (R01977, EC 1.1.1.36). Catalysed by acetoacetyl-CoA reductase: fabG (BN1229_v1_1535).
Step 3: (R)-3-Hydroxybutanoyl-CoA <=> Crotonoyl-CoA. (R)-3-Hydroxybutanoyl-CoA <=> Crotonoyl-CoA + H2O (R03027, EC 4.2.1.55). Catalysed by 3-hydroxybutyryl-CoA dehydratase: BN1229_v1_0137.
Step 4: Crotonoyl-CoA => (2S)-Ethylmalonyl-CoA. (2S)-Ethylmalonyl-CoA + NADP+ <=> Crotonoyl-CoA + CO2 + NADPH + H+ (R09291, EC 1.3.1.85). Catalysed by crotonyl-CoA carboxylase/reductase: ccr (BN1229_v1_1373).
Step 5: (2S)-Ethylmalonyl-CoA <=> (2R)-Ethylmalonyl-CoA (R09979, EC 5.1.99.1). Catalysed by methylmalonyl-CoA/ethylmalonyl-CoA epimerase: BN1229_v1_3000.
Step 6: (2R)-Ethylmalonyl-CoA <=> (2S)-Methylsuccinyl-CoA (R09292, EC 5.4.99.63). Catalysed by ethylmalonyl-CoA mutase: meaA (BN1229_v1_1371).
Step 7: (2S)-Methylsuccinyl-CoA => 2-Methylfumaryl-CoA. (2S)-Methylsuccinyl-CoA + Electron-transferring flavoprotein <=> 2-Methylfumaryl-CoA + Reduced electron-transferring flavoprotein (R09293, EC 1.3.8.12). Catalysed by (2S)-methylsuccinyl-CoA dehydrogenase: BN1229_v1_1376.
Step 8: 2-Methylfumaryl-CoA <=> L-erythro-3-Methylmalyl-CoA. L-erythro-3-Methylmalyl-CoA <=> 2-Methylfumaryl-CoA + H2O (R05076, EC 4.2.1.148). Catalysed by 2-methylfumaryl-CoA hydratase: BN1229_v1_1105.
Step 9: L-erythro-3-Methylmalyl-CoA <=> Propanoyl-CoA + Glyoxylate. Propanoyl-CoA + Glyoxylate <=> L-erythro-3-Methylmalyl-CoA (R00934, EC 4.1.3.24). Catalysed by malyl-CoA/(S)-citramalyl-CoA lyase: mcl (BN1229_v1_1240), BN1229_v1_2672.
Step 10: Glyoxylate <=> L-Malyl-CoA. L-Malyl-CoA <=> Acetyl-CoA + Glyoxylate (R00473, EC 4.1.3.24). Catalysed by malyl-CoA/(S)-citramalyl-CoA lyase: mcl, BN1229_v1_2672.
Step 11: L-Malyl-CoA => (S)-Malate. Reaction R10612. No gene is listed for this step.
Step 12: From the product of step 9: Propanoyl-CoA => (S)-Methylmalonyl-CoA. Reaction R01859 (BN1229_v1_0474, pccB), as in step 1 of reaction sequence 6.
Step 13: (S)-Methylmalonyl-CoA => (R)-Methylmalonyl-CoA. Reaction R02765 (BN1229_v1_3000), as in step 2 of reaction sequence 6.
Step 14: (R)-Methylmalonyl-CoA => Succinyl-CoA. Reaction R00833 (mutA, yliK), as in step 3 of reaction sequence 6.

Reaction sequence 11 (genes listed for only part of it)
Step 1: CO2 + D-Ribulose 1,5-bisphosphate => 3-Phospho-D-glycerate. Reaction R00024. No gene is listed for this step.
Step 2: 3-Phospho-D-glycerate <=> 3-Phospho-D-glyceroyl phosphate. Reaction R01512 (pgk), as in step 3 of reaction sequence 2.
Step 3: 3-Phospho-D-glyceroyl phosphate <=> D-Glyceraldehyde 3-phosphate. Reaction R01061 (epd), as in step 2 of reaction sequence 2.
Step 4: D-Glyceraldehyde 3-phosphate <=> Glycerone phosphate. Reaction R01015 (tpiA), as in step 1 of reaction sequence 2.
Step 5: D-Glyceraldehyde 3-phosphate + Glycerone phosphate <=> D-Fructose 1,6-bisphosphate. D-Fructose 1,6-bisphosphate <=> Glycerone phosphate + D-Glyceraldehyde 3-phosphate (R01068, EC 4.1.2.13). Catalysed by fructose-bisphosphate aldolase, class I: BN1229_v1_0216.
Step 6: D-Fructose 1,6-bisphosphate => D-Fructose 6-phosphate. D-Fructose 1,6-bisphosphate + H2O <=> D-Fructose 6-phosphate + Orthophosphate (R00762, EC 3.1.3.11). Catalysed by fructose-1,6-bisphosphatase I: fbp (BN1229_v1_3581); fructose-1,6-bisphosphatase II / sedoheptulose-1,7-bisphosphatase: glpX (BN1229_v1_0517).
Step 7: D-Fructose 6-phosphate + D-Glyceraldehyde 3-phosphate <=> D-Erythrose 4-phosphate + D-Xylulose 5-phosphate. Reaction R01067 (tktA), as in step 1 of reaction sequence 3.
Step 8: D-Erythrose 4-phosphate + Glycerone phosphate => Sedoheptulose 1,7-bisphosphate. Sedoheptulose 1,7-bisphosphate <=> Glycerone phosphate + D-Erythrose 4-phosphate (R01829, EC 4.1.2.13). Catalysed by fructose-bisphosphate aldolase, class I: BN1229_v1_0216.
Step 9: From the product of step 7: D-Erythrose 4-phosphate + D-Fructose 6-phosphate <=> Sedoheptulose 7-phosphate + D-Glyceraldehyde 3-phosphate. Reaction R08575 (tal), as in step 2 of reaction sequence 3.
Step 10: From the product of step 8: Sedoheptulose 1,7-bisphosphate => Sedoheptulose 7-phosphate. Sedoheptulose 1,7-bisphosphate + H2O <=> Sedoheptulose 7-phosphate + Orthophosphate (R01845, EC 3.1.3.11, 3.1.3.37). Catalysed by fructose-1,6-bisphosphatase II / sedoheptulose-1,7-bisphosphatase: glpX.
Step 11: Sedoheptulose 7-phosphate + D-Glyceraldehyde 3-phosphate <=> D-Ribose 5-phosphate + D-Xylulose 5-phosphate. Reaction R01641 (tktA), as in step 3 of reaction sequence 3.
Step 12: D-Ribose 5-phosphate <=> D-Ribulose 5-phosphate. Reaction R01056 (rpiA), as in step 5 of reaction sequence 3.
Step 13: From the product of step 11: D-Xylulose 5-phosphate <=> D-Ribulose 5-phosphate. Reaction R01529 (rpe), as in step 4 of reaction sequence 3.
Step 14: D-Ribulose 5-phosphate => D-Ribulose 1,5-bisphosphate. ATP + D-Ribulose 5-phosphate <=> ADP + D-Ribulose 1,5-bisphosphate (R01523, EC 2.7.1.19). Catalysed by phosphoribulokinase: prkB (BN1229_v1_3582).

Reaction sequence 12 (genes listed for only part of it)
Step 1: Acetyl-CoA => Malonyl-CoA. ATP + Acetyl-CoA + HCO3- <=> ADP + Orthophosphate + Malonyl-CoA (R00742, EC 6.4.1.2). Catalysed by acetyl-CoA carboxylase, biotin carboxylase subunit: accC (BN1229_v1_0022); acetyl-CoA carboxylase carboxyl transferase subunit alpha: accA (BN1229_v1_0774); acetyl-CoA carboxylase carboxyl transferase subunit beta: accD (BN1229_v1_1741); acetyl-CoA carboxylase biotin carboxyl carrier protein: accB (BN1229_v1_0021).
Step 2: Malonyl-CoA => 3-Oxopropanoate. Reaction R00740. No gene is listed for this step.
Step 3: 3-Oxopropanoate => 3-Hydroxypropanoate. Reaction R09289. No gene is listed for this step.
Step 4: 3-Hydroxypropanoate => 3-Hydroxypropionyl-CoA. Reaction R09286. No gene is listed for this step.
Step 5: 3-Hydroxypropionyl-CoA => Propenoyl-CoA. 3-Hydroxypropionyl-CoA <=> Propenoyl-CoA + H2O (R03045, EC 4.2.1.17). Catalysed by 3-hydroxyacyl-CoA dehydrogenase / enoyl-CoA hydratase / 3-hydroxybutyryl-CoA epimerase: BN1229_v1_2884.
Step 6: Propenoyl-CoA => Propanoyl-CoA. Reaction R00919. No gene is listed for this step.
Step 7: Propanoyl-CoA => (S)-Methylmalonyl-CoA. Reaction R01859 (BN1229_v1_0474, pccB), as in step 1 of reaction sequence 6.
Step 8: (S)-Methylmalonyl-CoA => (R)-Methylmalonyl-CoA. Reaction R02765 (BN1229_v1_3000), as in step 2 of reaction sequence 6.
Step 9: (R)-Methylmalonyl-CoA => Succinyl-CoA. Reaction R00833 (mutA, yliK), as in step 3 of reaction sequence 6.
Step 10: Succinyl-CoA <=> Succinate. Reaction R00406. No gene is listed for this step.
Step 11: Succinate <=> Fumarate. Reaction R02164 (sdhA, sdhB, sdhC, BN1229_v1_1107), as in step 8 of reaction sequence 1.
Step 12: Fumarate <=> (S)-Malate. Reaction R01082 (fumC), as in step 9 of reaction sequence 1.
Step 13: (S)-Malate <=> L-Malyl-CoA. Reaction R00406. No gene is listed for this step.
Step 14: L-Malyl-CoA <=> Acetyl-CoA + Glyoxylate. Reaction R00473 (mcl, BN1229_v1_2672), as in step 10 of reaction sequence 10.
Step 15: From the product of step 6: Propanoyl-CoA <=> L-erythro-3-Methylmalyl-CoA. Reaction R00934 (mcl, BN1229_v1_2672), as in step 9 of reaction sequence 10.
Step 16: L-erythro-3-Methylmalyl-CoA <=> 2-Methylfumaryl-CoA. Reaction R05076 (BN1229_v1_1105), as in step 8 of reaction sequence 10.
Step 17: 2-Methylfumaryl-CoA => 3-Methylfumaryl-CoA. Reaction R09283. No gene is listed for this step.
Step 18: 3-Methylfumaryl-CoA => (3S)-Citramalyl-CoA. Reaction R09282. No gene is listed for this step.
Step 19: (3S)-Citramalyl-CoA <=> Acetyl-CoA + Pyruvate (R00237, EC 4.1.3.25). Catalysed by malyl-CoA/(S)-citramalyl-CoA lyase: mcl, BN1229_v1_2672.

Reaction sequence 13 (genes listed for only part of it)
Step 1: alpha-D-Glucose => alpha-D-Glucose 6-phosphate. ATP + alpha-D-Glucose <=> ADP + alpha-D-Glucose 6-phosphate (R01786, EC 2.7.1.2). Catalysed by glucokinase: BN1229_v1_0386.
Step 2: alpha-D-Glucose 6-phosphate <=> D-Fructose 6-phosphate (R13199, EC 5.3.1.9). Catalysed by glucose-6-phosphate isomerase: BN1229_v1_0145.
Step 3: D-Fructose 6-phosphate => D-Fructose 1,6-bisphosphate. Reaction R00756 or R05805. No gene is listed for this step.
Step 4: D-Fructose 1,6-bisphosphate <=> Glycerone phosphate + D-Glyceraldehyde 3-phosphate. Reaction R01068 (BN1229_v1_0216), as in step 5 of reaction sequence 11.
Step 5: Glycerone phosphate <=> D-Glyceraldehyde 3-phosphate. Reaction R01015 (tpiA), as in step 1 of reaction sequence 2.
Step 6: D-Glyceraldehyde 3-phosphate <=> 3-Phospho-D-glyceroyl phosphate. Reaction R01061 (epd), as in step 2 of reaction sequence 2.
Step 7: 3-Phospho-D-glyceroyl phosphate <=> 3-Phospho-D-glycerate. Reaction R01512 (pgk), as in step 3 of reaction sequence 2.
Step 8: 3-Phospho-D-glycerate <=> 2-Phospho-D-glycerate. Reaction R01518 (gpmA), as in step 4 of reaction sequence 2.
Step 9: 2-Phospho-D-glycerate <=> Phosphoenolpyruvate. Reaction R00658 (eno), as in step 5 of reaction sequence 2.
Step 10: Phosphoenolpyruvate => Pyruvate. Reaction R00200 (pyk), as in step 6 of reaction sequence 2.

Reaction sequence 14 (genes listed for only part of it)
Step 1: Glycine => L-Serine. 5,10-Methylenetetrahydrofolate + Glycine + H2O <=> Tetrahydrofolate + L-Serine (R00945, EC 2.1.2.1). Catalysed by glycine hydroxymethyltransferase: glyA (BN1229_v1_3344).
Step 2: L-Serine => Hydroxypyruvate. L-Serine + Glyoxylate <=> Hydroxypyruvate + Glycine (R00588, EC 2.6.1.45). Catalysed by alanine-glyoxylate transaminase / serine-glyoxylate transaminase / serine-pyruvate transaminase: sgaA (BN1229_v1_2115), sgaA (BN1229_v1_3679), sgaA (BN1229_v1_4042).
Step 3: Hydroxypyruvate => D-Glycerate. Reaction R01388. No gene is listed for this step.
Step 4: D-Glycerate => 2-Phospho-D-glycerate. D-Glycerate + ATP <=> 2-Phospho-D-glycerate + ADP (R08572, EC 2.7.1.165). Catalysed by glycerate 2-kinase: ttuD (BN1229_v1_2327).
Step 5: 2-Phospho-D-glycerate <=> Phosphoenolpyruvate. Reaction R00658 (eno), as in step 5 of reaction sequence 2.
Step 6: Phosphoenolpyruvate => Oxaloacetate. Orthophosphate + Oxaloacetate <=> H2O + Phosphoenolpyruvate + CO2 (R00345, EC 4.1.1.31). Catalysed by phosphoenolpyruvate carboxylase: BN1229_v1_1243.
Step 7: Oxaloacetate <=> (S)-Malate. Reaction R00342 (mdh), as in step 10 of reaction sequence 1.
Step 8: (S)-Malate => L-Malyl-CoA. ATP + (S)-Malate + CoA <=> ADP + Orthophosphate + L-Malyl-CoA (R01256, EC 6.2.1.9). Catalysed by malate-CoA ligase subunit alpha: sucD (BN1229_v1_1242); malate-CoA ligase subunit beta: sucC (BN1229_v1_1241), mtkA (BN1229_v1_2531).
Step 9: L-Malyl-CoA <=> Glyoxylate. Reaction R00473 (mcl, BN1229_v1_2672), as in step 10 of reaction sequence 10.
Step 10: Glyoxylate => Glycine. Reaction R00588 (sgaA), as in step 2 of reaction sequence 14.

Reaction sequence 15 (genes listed for only part of it)
Step 1: D-Ribulose 1,5-bisphosphate => 2-Phosphoglycolate + 3-Phospho-D-glycerate. Reaction R03140. No gene is listed for this step.
Step 2: 2-Phosphoglycolate => Glycolate. Reaction R01334. No gene is listed for this step.
Step 3: Glycolate + Oxygen => Glyoxylate + Hydrogen peroxide. Reaction R00475. No gene is listed for this step.
Step 4: Hydrogen peroxide => Oxygen. 2 Hydrogen peroxide <=> Oxygen + 2 H2O (R00009, EC 1.11.1.6). Catalysed by catalase: katA (BN1229_v1_2330).
Step 5: From the product of step 3: Glyoxylate + L-Glutamate => 2-Oxoglutarate + Glycine. Glycine + 2-Oxoglutarate <=> Glyoxylate + L-Glutamate (R00372, EC 2.6.1.44). Catalysed by alanine-glyoxylate transaminase / serine-glyoxylate transaminase / serine-pyruvate transaminase: sgaA.
  Alternative to step 5: Glyoxylate => Glycine. L-Alanine + Glyoxylate <=> Pyruvate + Glycine (R00369, EC 2.6.1.44). Catalysed by alanine-glyoxylate transaminase / serine-glyoxylate transaminase / serine-pyruvate transaminase: sgaA.
Step 6: Glycine => L-Serine. Reaction R00945 (glyA), as in step 1 of reaction sequence 14.
Step 7: L-Serine + Glyoxylate => Hydroxypyruvate + Glycine. Reaction R00588 (sgaA), as in step 2 of reaction sequence 14.
Step 8: Hydroxypyruvate => D-Glycerate. Reaction R01388 or R01392. No gene is listed for this step.
Step 9: D-Glycerate => 3-Phospho-D-glycerate. Reaction R01514. No gene is listed for this step.
Step 10: From the product of step 7: Glycine => Ammonia. Reaction R01221 (gcvP, lpd, pdhL, gcvT, BN1229_v1_1424, BN1229_v1_3562, gcvH), as in step 4 of reaction sequence 4.

Further reactions
  Crotonoyl-CoA <=> (S)-3-Hydroxybutanoyl-CoA. (S)-3-Hydroxybutanoyl-CoA <=> Crotonoyl-CoA + H2O (R03026, EC 4.2.1.150, 4.2.1.17). Catalysed by short-chain-enoyl-CoA hydratase: BN1229_v1_0079; 3-hydroxyacyl-CoA dehydrogenase / enoyl-CoA hydratase / 3-hydroxybutyryl-CoA epimerase: BN1229_v1_2884.
  (S)-3-Hydroxybutanoyl-CoA <=> Acetoacetyl-CoA. (S)-3-Hydroxybutanoyl-CoA + NAD+ <=> Acetoacetyl-CoA + NADH + H+ (R01975, EC 1.1.1.35). Catalysed by 3-hydroxyacyl-CoA dehydrogenase / enoyl-CoA hydratase / 3-hydroxybutyryl-CoA epimerase: BN1229_v1_2884.
  CO2 <=> Formylmethanofuran. Formylmethanofuran + 2 Oxidized ferredoxin + H2O <=> Methanofuran + 2 Reduced ferredoxin + CO2 + 2 H+ (R03015, EC 1.2.7.12). Catalysed by formylmethanofuran dehydrogenase subunit A: fhcA (BN1229_v1_1879); formylmethanofuran dehydrogenase subunit B: BN1229_v1_1878; formylmethanofuran dehydrogenase subunit C: BN1229_v1_0554.
  Formylmethanofuran => 5-Formyl-5,6,7,8-tetrahydromethanopterin. Formylmethanofuran + 5,6,7,8-Tetrahydromethanopterin <=> Methanofuran + 5-Formyl-5,6,7,8-tetrahydromethanopterin (R03390, EC 2.3.1.101). Catalysed by formylmethanofuran--tetrahydromethanopterin N-formyltransferase: fhcD (BN1229_v1_0555).
  5-Formyl-5,6,7,8-tetrahydromethanopterin <=> 5,10-Methenyltetrahydromethanopterin. 5,10-Methenyltetrahydromethanopterin + H2O <=> 5-Formyl-5,6,7,8-tetrahydromethanopterin + H+ (R03464, EC 3.5.4.27). Catalysed by methenyltetrahydromethanopterin cyclohydrolase: mch (BN1229_v1_0586).
  Acetate => Acetyl-CoA. ATP + Acetate + CoA <=> AMP + Diphosphate + Acetyl-CoA (R00235, EC 6.2.1.1). Catalysed by acetyl-CoA synthetase: acs (BN1229_v1_1183).
  Formate + Tetrahydrofolate => 10-Formyltetrahydrofolate. Tetrahydrofolate + Formate + ATP <=> ADP + Orthophosphate + 10-Formyltetrahydrofolate (R00943, EC 6.3.4.3). Catalysed by formate--tetrahydrofolate ligase: fhs (BN1229_v1_0740), fhs (BN1229_v1_2354), fhs (BN1229_v1_3569).
  10-Formyltetrahydrofolate => 5,10-Methenyltetrahydrofolate. 5,10-Methenyltetrahydrofolate + H2O <=> 10-Formyltetrahydrofolate + H+ (R01655, EC 3.5.4.9). Catalysed by methylenetetrahydrofolate dehydrogenase (NADP+) / methenyltetrahydrofolate cyclohydrolase: folD (BN1229_v1_0739), folD (BN1229_v1_0823), folD (BN1229_v1_2353); methenyltetrahydrofolate cyclohydrolase: fchA (BN1229_v1_0520).
  5,10-Methenyltetrahydrofolate => 5,10-Methylenetetrahydrofolate. 5,10-Methylenetetrahydrofolate + NADP+ <=> 5,10-Methenyltetrahydrofolate + NADPH (R01220, EC 1.5.1.5). Catalysed by methylenetetrahydrofolate dehydrogenase (NADP+) / methenyltetrahydrofolate cyclohydrolase: folD.
  5,10-Methylenetetrahydrofolate => 5-Methyltetrahydrofolate. 5-Methyltetrahydrofolate + NAD+ <=> 5,10-Methylenetetrahydrofolate + NADH + H+ (R07168, EC 1.5.1.54). Catalysed by methylenetetrahydrofolate reductase (NADH): metF (BN1229_v1_0737), metF (BN1229_v1_2848).
  3-Oxopropanoate => Acetyl-CoA. 3-Oxopropanoate + CoA + NAD+ <=> Acetyl-CoA + CO2 + NADH + H+ (R00705, EC 1.2.1.18, 1.2.1.27). Catalysed by malonate-semialdehyde dehydrogenase (acetylating) / methylmalonate-semialdehyde dehydrogenase: mmsA (BN1229_v1_4044).
  3-Oxopropanoate => Acetyl-CoA. 3-Oxopropanoate + CoA + NADP+ <=> Acetyl-CoA + CO2 + NADPH + H+ (R00706, EC 1.2.1.18). Catalysed by malonate-semialdehyde dehydrogenase (acetylating) / methylmalonate-semialdehyde dehydrogenase: mmsA.
  Oxaloacetate => Phosphoenolpyruvate. ATP + Oxaloacetate <=> ADP + Phosphoenolpyruvate + CO2 (R00341, EC 4.1.1.49). Catalysed by phosphoenolpyruvate carboxykinase (ATP): pckA (BN1229_v1_1757).
  Methanol => Formaldehyde. Methanol + 2 Ferricytochrome cL <=> Formaldehyde + 2 Ferrocytochrome cL + 2 H+ (R01146, EC 1.1.2.7). Catalysed by methanol dehydrogenase (cytochrome c) subunit 1: mxaF (BN1229_v1_2515); methanol dehydrogenase (cytochrome c) subunit 2: mxaI (BN1229_v1_2518).
  D-Ribose 5-phosphate <=> 5-Phospho-alpha-D-ribose 1-diphosphate. ATP + D-Ribose 5-phosphate <=> AMP + 5-Phospho-alpha-D-ribose 1-diphosphate (R01049, EC 2.7.6.1). Catalysed by ribose-phosphate pyrophosphokinase: prsA (BN1229_v1_3484).
  2-Oxoglutarate <=> L-Glutamate. L-Glutamate + NADP+ + H2O <=> 2-Oxoglutarate + Ammonia + NADPH + H+ (R00248, EC 1.4.1.3). Catalysed by glutamate dehydrogenase (NAD(P)+): BN1229_v1_0551.
  (Z)-But-2-ene-1,2,3-tricarboxylate <=> (2S,3R)-3-Hydroxybutane-1,2,3-tricarboxylate. (2S,3R)-3-Hydroxybutane-1,2,3-tricarboxylate <=> (Z)-But-2-ene-1,2,3-tricarboxylate + H2O (R04425, EC 4.2.1.99). Catalysed by aconitate hydratase A / 2-methylisocitrate dehydratase: acnA.
  Pyruvate => Acetyl-CoA. Pyruvate + CoA + NAD+ <=> Acetyl-CoA + CO2 + NADH + H+ (R00209, EC 1.2.1.104). Catalysed by pyruvate dehydrogenase E1 component: aceE (BN1229_v1_2183); dihydrolipoyl dehydrogenase: lpd, pdhL; pyruvate dehydrogenase E2 component (dihydrolipoyllysine-residue acetyltransferase): pdhB (BN1229_v1_2184), BN1229_v1_2810.
  (S)-3-Hydroxybutanoyl-CoA <=> Acetoacetyl-CoA. (S)-3-Hydroxybutanoyl-CoA + NADP+ <=> Acetoacetyl-CoA + NADPH + H+ (R01976, EC 1.1.1.157). Catalysed by 3-hydroxybutyryl-CoA dehydrogenase: BN1229_v1_0806, hbdA (BN1229_v1_1150).
  2-Oxoglutarate => Succinyl-CoA. 2-Oxoglutarate + CoA + NAD+ <=> Succinyl-CoA + CO2 + NADH + H+ (R08549, EC 1.2.1.105). Catalysed by 2-oxoglutarate dehydrogenase E1 component: sucA; dihydrolipoyl dehydrogenase: lpd, pdhL; 2-oxoglutarate dehydrogenase E2 component (dihydrolipoamide succinyltransferase): sucB.
  alpha-D-Glucose 6-phosphate <=> beta-D-Fructose 6-phosphate (R02740, EC 5.3.1.9). Catalysed by glucose-6-phosphate isomerase: BN1229_v1_0145.
  L-Serine => Ammonia + Pyruvate. L-Serine <=> Pyruvate + Ammonia (R00220, EC 4.3.1.17, 4.3.1.19). Catalysed by L-serine dehydratase: sdaA (BN1229_v1_2282); threonine dehydratase: BN1229_v1_2592.
  Formylmethanofuran => Formate. Formylmethanofuran + H2O <=> Formate + Methanofuran (R08060, EC 1.2.7.12). Catalysed by formylmethanofuran dehydrogenase subunit A: fhcA; formylmethanofuran dehydrogenase subunit B: BN1229_v1_1878; formylmethanofuran dehydrogenase subunit C: BN1229_v1_0554.
  Formate => CO2. Formate + NAD+ <=> H+ + CO2 + NADH (R00519, EC 1.17.1.9). Catalysed by formate dehydrogenase major subunit: BN1229_v1_1605, BN1229_v1_2696, BN1229_v1_3147, BN1229_v1_3575; formate dehydrogenase iron-sulfur subunit: fdhB (BN1229_v1_1607), fdhB (BN1229_v1_2697), BN1229_v1_3148; formate dehydrogenase subunit delta: BN1229_v1_3145; formate dehydrogenase subunit gamma: BN1229_v1_1609, BN1229_v1_2698, BN1229_v1_3149; formate dehydrogenase beta subunit: BN1229_v1_3576.
  5,10-Methylenetetrahydromethanopterin => 5,10-Methenyltetrahydromethanopterin. 5,10-Methylenetetrahydromethanopterin + NADP+ <=> 5,10-Methenyltetrahydromethanopterin + NADPH (R08059, EC 1.5.1.-). Catalysed by methylene-tetrahydromethanopterin dehydrogenase: mtdB (BN1229_v1_0588).
  Formaldehyde => 5,10-Methylenetetrahydromethanopterin. 5,6,7,8-Tetrahydromethanopterin + Formaldehyde <=> 5,10-Methylenetetrahydromethanopterin + H2O (R08058, EC 4.2.1.147). Catalysed by 5,6,7,8-tetrahydromethanopterin hydro-lyase: fae (BN1229_v1_0583), BN1229_v1_1275.

Name of this pathway: Carbon metabolism - Candidatus Filomicrobium marinum W
KEGG pathway fil01200
Class: Pathway map

Modules complete in this genome
  Serine biosynthesis, glycerate-3P => serine (M00020)
  Cysteine biosynthesis, serine => cysteine (M00021)
  Citrate cycle, first carbon oxidation, oxaloacetate => 2-oxoglutarate (M00010)
  Citrate cycle, second carbon oxidation, 2-oxoglutarate => oxaloacetate (M00011)
  Glycolysis, core module involving three-carbon compounds (M00002)
  PRPP biosynthesis, ribose-5P => PRPP (M00005)
  Pentose phosphate pathway, non-oxidative phase, fructose-6P => ribose-5P (M00007)
  Citrate cycle (TCA cycle, Krebs cycle) (M00009)
  Propanoyl-CoA metabolism, propanoyl-CoA => succinyl-CoA (M00741)
  Glycine cleavage system (M00621)
  Phosphate acetyltransferase-acetate kinase pathway, acetyl-CoA => acetate (M00579)
  CAM (Crassulacean acid metabolism), dark (M00168)
  Pyruvate oxidation, pyruvate => acetyl-CoA (M00307)
  CAM (Crassulacean acid metabolism), light (M00169)
